2702.165 (emmamglass/bacterialvaginosis_interactions): Streptomycin biosynthesis
Organism: Gardnerella vaginalis
4 reactions and 4 genes.
The model file names no subsystems; reactions are grouped by the subsystem or pathway that their identifiers have in BiGG, VMH, KEGG or MetaCyc, so a group may be only a fragment of its pathway.
The model names genes by KEGG entries, such as gva:HMPREF0424_1177. These are probably homologs, not this organism's own genes.

1. Dtdp-Glucose 4,6-Dehydratase (rxn33182_c), EC 4.2.1.46
   dTDPglucose => dTDP-4-oxo-6-deoxy-D-glucose + H2O  (cytosol)
   Genes: gva:HMPREF0424_1177

2. 1D-myo-inositol-3-phosphate lyase (isomerizing) (rxn38174_c), EC 5.5.1.4
   6-O-phosphonato-alpha-D-glucopyranose => Inositol 3-phosphate  (cytosol)
   Genes: gvg:HMPREF0421_20264

3. Myo-Inositol-1(Or 4)-Monophosphatase (rxn28001_c), EC 3.1.3.25
   H2O + Inositol 3-phosphate => Phosphate + L-Inositol  (cytosol)
   Genes: gvg:HMPREF0421_20796

4. Hexokinase (rxn34232_c), EC 2.7.1.1, 2.7.1.2
   D-Glucose + ATP <=> ADP + H+ + D-glucose-6-phosphate  (cytosol)
   Genes: gvg:HMPREF0421_20174

Genes: gva:HMPREF0424_1177, gvg:HMPREF0421_20264, gvg:HMPREF0421_20796, gvg:HMPREF0421_20174